GCA_030284685.1 (dienerlab/2026_strain_course): TYR-DEG-4HPAC
Organism: an organism or community that the file does not name
19 reactions and 2 genes.

reaction | equation | compartment | EC | gene rule | PMID
rxn01564_c0: Tryptamine:oxygen oxidoreductase(deaminating)(flavin-containing) | H2O + O2 + Tryptamine => NH3 + H2O2 + Indoleacetaldehyde | cytosol | 1.4.3.4 | JASUZV010000003_1_66 | -
rxn01715_c0: Tyramine:oxygen oxidoreductase(deaminating)(flavin-containing) | H2O + O2 + Tyramine => NH3 + H2O2 + 4-Hydroxyphenylacetaldehyde | cytosol | 1.4.3.4 | JASUZV010000003_1_66 | -
rxn01943_c0: 4-Hydroxyphenylacetaldehyde:NAD+ oxidoreductase | H2O + NAD + 4-Hydroxyphenylacetaldehyde <=> 2 H+ + NADH + 4-Hydroxyphenylacetate | cytosol | 1.2.1.5 | JASUZV010000005_1_59 | -
rxn01833_c0: Aminoacetone:oxygen oxidoreductase(deaminating)(flavin-containing) | H2O + O2 + Aminoacetone => NH3 + 2-Oxopropanal + H2O2 | cytosol | 1.4.3.4 | JASUZV010000003_1_66 | -
rxn01836_c0: 4-[(1R)-2-Amino-1-hydroxyethyl]-1,2-benzenediol:oxygen oxidoreductase(deaminating)(flavin-containing) | H2O + O2 + Arterenol => NH3 + H2O2 + 3,4-Dihydroxymandelaldehyde | cytosol | 1.4.3.4 | JASUZV010000003_1_66 | -
rxn01903_c0: Phenethylamine:oxygen oxidoreductase (deaminating) | H2O + O2 + Phenethylamine => NH3 + H2O2 + alpha-Tolualdehyde | cytosol | 1.4.3.4 | JASUZV010000003_1_66 | -
rxn02081_c0: 5-Hydroxytryptamine:oxygen oxidoreductase(deaminating)(flavin-containing) | H2O + O2 + Serotonin => NH3 + H2O2 + 5-Hydroxyindoleacetaldehyde | cytosol | 1.4.3.4 | JASUZV010000003_1_66 | -
rxn02087_c0: 4-[(1R)-1-Hydroxy-2-(methylamino)ethyl]-1,2-benzenediol:oxygen oxidoreductase(deaminating)(flavin-containing) | H2O + O2 + L-Adrenaline => H2O2 + Methanamine + 3,4-Dihydroxymandelaldehyde | cytosol | 1.4.3.4 | JASUZV010000003_1_66 | -
rxn02826_c0: N-Acetylputrescine:oxygen oxidoreductase(deaminating)(flavin-containing) | H2O + O2 + N-Acetylputrescine => NH3 + H2O2 + N4-Acetylaminobutanal | cytosol | 1.4.3.4 | JASUZV010000003_1_66 | -
rxn02993_c0: 4-(2-Aminoethyl)-1,2-benzenediol:oxygen oxidoreductase(deaminating)(flavin-containing) | H2O + O2 + Dopamine => NH3 + H2O2 + Protocatechuatealdehyde | cytosol | 1.4.3.4 | JASUZV010000003_1_66 | -
rxn03195_c0: N-Methylhistamine:oxygen oxidoreductase (deaminating) (copper-containing) | H2O + O2 + 3-Methylhistamine => NH3 + H2O2 + Methylimidazoleacetaldehyde | cytosol | 1.4.3.4 | JASUZV010000003_1_66 | -
rxn03342_c0: 3-Methoxytyramine:oxygen oxidoreductase (deaminating) (copper-containing) | H2O + O2 + 3-Methoxytyramine => NH3 + H2O2 + 3-Methoxy-4-hydroxyphenylacetaldehyde | cytosol | 1.4.3.4 | JASUZV010000003_1_66 | -
rxn03345_c0: L-Normetanephrine:oxygen oxidoreductase (deaminating) (copper-containing) | H2O + O2 + L-Normetanephrine => NH3 + H2O2 + 3-Methoxy-4-hydroxyphenylglycolaldehyde | cytosol | 1.4.3.4 | JASUZV010000003_1_66 | -
rxn03346_c0: L-Metanephrine:oxygen oxidoreductase (deaminating) (flavin-containing) | H2O + O2 + L-Metanephrine => H2O2 + Methanamine + 3-Methoxy-4-hydroxyphenylglycolaldehyde | cytosol | 1.4.3.4 | JASUZV010000003_1_66 | -
rxn03358_c0: 3-Hydroxykynurenamine:oxygen oxidoreductase(deaminating)(flavin-containing) | O2 + 3-Hydroxykynurenamine => NH3 + H2O2 + Quinoline-4,8-diol | cytosol | 1.4.3.4 | JASUZV010000003_1_66 | -
rxn03359_c0: 5-Hydroxykynurenamine:oxygen oxidoreductase(deaminating)(flavin-containing) | O2 + 5-Hydroxykynurenamine => NH3 + H2O2 + Quinoline-4,6-diol | cytosol | 1.4.3.4 | JASUZV010000003_1_66 | -
rxn11875_c0: didemethylcitalopram:oxygen oxidoreductase(deaminating)(flavin-containing) | H2O + O2 + Didemethylcitalopram => NH3 + H2O2 + Citalopram aldehyde | cytosol | 1.4.3.4 | JASUZV010000003_1_66 | -
rxn12038_c0: Citalopram:oxygen oxidoreductase(deaminating)(flavin-containing) | H2O + O2 + Citalopram => H2O2 + Citalopram aldehyde + (CH3)2NH | cytosol | 1.4.3.4 | JASUZV010000003_1_66 | -
rxn12039_c0: Demethylcitalopram:oxygen oxidoreductase(deaminating)(flavin-containing) | H2O + O2 + Demethylcitalopram => H2O2 + Methanamine + Citalopram aldehyde | cytosol | 1.4.3.4 | JASUZV010000003_1_66 | -